Synthesis and degradation of ketone bodies in Bacillus licheniformis (strain DSM 13 / ATCC 14580)
Subsystem of Path2Models BMID000000140530, a genome-scale metabolic model of Bacillus licheniformis (strain DSM 13 / ATCC 14580). It holds 2 reactions and 2 genes.
The model assigns no subsystems; reactions are grouped by the KEGG pathway of their KEGG reaction, so a group may be only a fragment of its pathway. Arrows are two-way because the pipeline did not curate directions.

- CoA + acetoacetyl-CoA(4-) ⇌ 2 acetyl-CoA(4-) in the intracellular. Acetyl-CoA:acetyl-CoA C-acetyltransferase (EC 2.3.1.16, 2.3.1.9), encoded by BL03925.
- acetoacetate + acetyl-CoA(4-) ⇌ (3S)-3-hydroxy-3-methylglutaryl-CoA(5-) in the intracellular. (S)-3-hydroxy-3-methylglutaryl-CoA acetoacetate-lyase (acetyl-CoA-forming) (EC 4.1.3.4), encoded by BL01990.